# Metabolic pathways - Cupriavidus cauae (part 2 of 9)
KEGG pathway ccax01100
Organism: Cupriavidus cauae (Prokaryotes > Bacteria > Betaproteobacteria > Cupriavidus)
Genes are placed on KEGG's reference pathway by orthology. The organism may not use every step.

[De novo purine biosynthesis, PRPP + glutamine => IMP (module M00048, complete in this genome)]
3) 5'-Phosphoribosylglycinamide <=> 5'-Phosphoribosyl-N-formylglycinamide. 10-Formyltetrahydrofolate + 5'-Phosphoribosylglycinamide <=> Tetrahydrofolate + 5'-Phosphoribosyl-N-formylglycinamide (R04325, EC 2.1.2.2). Catalysed by phosphoribosylglycinamide formyltransferase 1: purN (KZ686_00465). Alternatively: Formate + ATP + 5'-Phosphoribosylglycinamide <=> ADP + Orthophosphate + 5'-Phosphoribosyl-N-formylglycinamide (R06974, EC 6.3.1.21). Catalysed by phosphoribosylglycinamide formyltransferase 2: purT (KZ686_21895).
4) 5'-Phosphoribosyl-N-formylglycinamide <=> 2-(Formamido)-N1-(5'-phosphoribosyl)acetamidine. ATP + 5'-Phosphoribosyl-N-formylglycinamide + L-Glutamine + H2O <=> ADP + Orthophosphate + 2-(Formamido)-N1-(5'-phosphoribosyl)acetamidine + L-Glutamate (R04463, EC 6.3.5.3). Catalysed by phosphoribosylformylglycinamidine synthase: purL (KZ686_10650).
5) 2-(Formamido)-N1-(5'-phosphoribosyl)acetamidine <=> Aminoimidazole ribotide. ATP + 2-(Formamido)-N1-(5'-phosphoribosyl)acetamidine <=> ADP + Orthophosphate + Aminoimidazole ribotide (R04208, EC 6.3.3.1). Catalysed by phosphoribosylformylglycinamidine cyclo-ligase: purM (KZ686_00615).
6) Aminoimidazole ribotide <=> 5-Carboxyamino-1-(5-phospho-D-ribosyl)imidazole. ATP + Aminoimidazole ribotide + HCO3- <=> ADP + Orthophosphate + 5-Carboxyamino-1-(5-phospho-D-ribosyl)imidazole (R07404, EC 6.3.4.18). Catalysed by 5-(carboxyamino)imidazole ribonucleotide synthase: KZ686_15295.
7) 5-Carboxyamino-1-(5-phospho-D-ribosyl)imidazole <=> 1-(5-Phospho-D-ribosyl)-5-amino-4-imidazolecarboxylate (R07405, EC 5.4.99.18). Catalysed by 5-(carboxyamino)imidazole ribonucleotide mutase: purE (KZ686_15300).
8) 1-(5-Phospho-D-ribosyl)-5-amino-4-imidazolecarboxylate <=> 1-(5'-Phosphoribosyl)-5-amino-4-(N-succinocarboxamide)-imidazole. ATP + 1-(5-Phospho-D-ribosyl)-5-amino-4-imidazolecarboxylate + L-Aspartate <=> ADP + Orthophosphate + 1-(5'-Phosphoribosyl)-5-amino-4-(N-succinocarboxamide)-imidazole (R04591, EC 6.3.2.6). Catalysed by phosphoribosylaminoimidazole-succinocarboxamide synthase: KZ686_15305.
9) 1-(5'-Phosphoribosyl)-5-amino-4-(N-succinocarboxamide)-imidazole <=> 1-(5'-Phosphoribosyl)-5-amino-4-imidazolecarboxamide. 1-(5'-Phosphoribosyl)-5-amino-4-(N-succinocarboxamide)-imidazole <=> Fumarate + 1-(5'-Phosphoribosyl)-5-amino-4-imidazolecarboxamide (R04559, EC 4.3.2.2). Catalysed by adenylosuccinate lyase: purB (KZ686_00840).
10) 1-(5'-Phosphoribosyl)-5-amino-4-imidazolecarboxamide <=> 1-(5'-Phosphoribosyl)-5-formamido-4-imidazolecarboxamide. 10-Formyltetrahydrofolate + 1-(5'-Phosphoribosyl)-5-amino-4-imidazolecarboxamide <=> Tetrahydrofolate + 1-(5'-Phosphoribosyl)-5-formamido-4-imidazolecarboxamide (R04560, EC 2.1.2.3). Catalysed by phosphoribosylaminoimidazolecarboxamide formyltransferase / IMP cyclohydrolase: purH (KZ686_00030).
11) 1-(5'-Phosphoribosyl)-5-formamido-4-imidazolecarboxamide <=> IMP. IMP + H2O <=> 1-(5'-Phosphoribosyl)-5-formamido-4-imidazolecarboxamide (R01127, EC 3.5.4.10). Catalysed by phosphoribosylaminoimidazolecarboxamide formyltransferase / IMP cyclohydrolase: purH.

[Valine/isoleucine biosynthesis, pyruvate => valine / 2-oxobutanoate => isoleucine (module M00019, complete in this genome)]
1) Pyruvate <=> (S)-2-Acetolactate. (S)-2-Acetolactate + CO2 <=> 2 Pyruvate (R00226, EC 2.2.1.6). Catalysed by acetolactate synthase I/II/III large subunit: KZ686_08530, KZ686_16625, KZ686_18465, KZ686_19470; acetolactate synthase I/III small subunit: ilvN (KZ686_08535).
2) (S)-2-Acetolactate <=> 3-Hydroxy-3-methyl-2-oxobutanoic acid (R05071, EC 1.1.1.86). Catalysed by ketol-acid reductoisomerase: ilvC (KZ686_08540).
3) 3-Hydroxy-3-methyl-2-oxobutanoic acid => (R)-2,3-Dihydroxy-3-methylbutanoate. (R)-2,3-Dihydroxy-3-methylbutanoate + NADP+ <=> 3-Hydroxy-3-methyl-2-oxobutanoic acid + NADPH + H+ (R04440, EC 1.1.1.86). Catalysed by ketol-acid reductoisomerase: ilvC.
  Alternative to steps 2-3: (S)-2-Acetolactate => (R)-2,3-Dihydroxy-3-methylbutanoate. (R)-2,3-Dihydroxy-3-methylbutanoate + NADP+ <=> (S)-2-Acetolactate + NADPH + H+ (R04439, EC 1.1.1.86). Catalysed by ketol-acid reductoisomerase: ilvC.
4) (R)-2,3-Dihydroxy-3-methylbutanoate <=> 3-Methyl-2-oxobutanoic acid. (R)-2,3-Dihydroxy-3-methylbutanoate <=> 3-Methyl-2-oxobutanoic acid + H2O (R04441, EC 4.2.1.9). Catalysed by dihydroxy-acid dehydratase: ilvD (KZ686_06335).
5) 3-Methyl-2-oxobutanoic acid <=> L-Valine. L-Valine + 2-Oxoglutarate <=> 3-Methyl-2-oxobutanoic acid + L-Glutamate (R01214, EC 2.6.1.42). Catalysed by branched-chain amino acid aminotransferase: KZ686_15355.
6) New starting compound: 2-Oxobutanoate <=> (S)-2-Aceto-2-hydroxybutanoate. Pyruvate + 2-Oxobutanoate <=> (S)-2-Aceto-2-hydroxybutanoate + CO2 (R08648, EC 2.2.1.6). Catalysed by acetolactate synthase I/II/III large subunit: KZ686_08530, KZ686_16625, KZ686_18465, KZ686_19470; acetolactate synthase I/III small subunit: ilvN.
7) (S)-2-Aceto-2-hydroxybutanoate <=> (R)-3-Hydroxy-3-methyl-2-oxopentanoate (R05069, EC 1.1.1.86). Catalysed by ketol-acid reductoisomerase: ilvC.
8) (R)-3-Hydroxy-3-methyl-2-oxopentanoate => (R)-2,3-Dihydroxy-3-methylpentanoate. (R)-2,3-Dihydroxy-3-methylpentanoate + NADP+ <=> (R)-3-Hydroxy-3-methyl-2-oxopentanoate + NADPH + H+ (R05068, EC 1.1.1.86). Catalysed by ketol-acid reductoisomerase: ilvC.
9) (R)-2,3-Dihydroxy-3-methylpentanoate <=> (S)-3-Methyl-2-oxopentanoic acid. (R)-2,3-Dihydroxy-3-methylpentanoate <=> (S)-3-Methyl-2-oxopentanoic acid + H2O (R05070, EC 4.2.1.9). Catalysed by dihydroxy-acid dehydratase: ilvD.
10) (S)-3-Methyl-2-oxopentanoic acid <=> L-Isoleucine. L-Isoleucine + 2-Oxoglutarate <=> (S)-3-Methyl-2-oxopentanoic acid + L-Glutamate (R02199, EC 2.6.1.42). Catalysed by branched-chain amino acid aminotransferase: KZ686_15355.

[Heme biosynthesis, plants and bacteria, glutamate => heme (module M00121, complete in this genome)]
1) L-Glutamate <=> L-Glutamyl-tRNA(Glu). tRNA(Glu) + L-Glutamate + ATP <=> L-Glutamyl-tRNA(Glu) + Diphosphate + AMP (R05578, EC 6.1.1.17). Catalysed by glutamyl-tRNA synthetase: gltX (KZ686_13370).
2) L-Glutamyl-tRNA(Glu) <=> (S)-4-Amino-5-oxopentanoate. L-Glutamyl-tRNA(Glu) + NADPH + H+ <=> (S)-4-Amino-5-oxopentanoate + tRNA(Glu) + NADP+ (R04109, EC 1.2.1.70). Catalysed by glutamyl-tRNA reductase: hemA (KZ686_01775).
3) (S)-4-Amino-5-oxopentanoate <=> 5-Aminolevulinate. 5-Aminolevulinate <=> (S)-4-Amino-5-oxopentanoate (R02272, EC 5.4.3.8). Catalysed by glutamate-1-semialdehyde 2,1-aminomutase: hemL (KZ686_14745).
4) 5-Aminolevulinate <=> Porphobilinogen. 2 5-Aminolevulinate <=> Porphobilinogen + 2 H2O (R00036, EC 4.2.1.24). Catalysed by porphobilinogen synthase: hemB (KZ686_02240).
5) Porphobilinogen <=> Hydroxymethylbilane. 4 Porphobilinogen + H2O <=> Hydroxymethylbilane + 4 Ammonia (R00084, EC 2.5.1.61). Catalysed by hydroxymethylbilane synthase: hemC (KZ686_06635).
6) Hydroxymethylbilane <=> Uroporphyrinogen III. Hydroxymethylbilane <=> Uroporphyrinogen III + H2O (R03165, EC 4.2.1.75). Catalysed by uroporphyrinogen III methyltransferase / synthase: hemDX (KZ686_06640).
7) Uroporphyrinogen III <=> Coproporphyrinogen III. Uroporphyrinogen III <=> Coproporphyrinogen III + 4 CO2 (R03197, EC 4.1.1.37). Catalysed by uroporphyrinogen decarboxylase: hemE (KZ686_03135).
8) Coproporphyrinogen III <=> Protoporphyrinogen IX. Coproporphyrinogen III + Oxygen <=> Protoporphyrinogen IX + 2 CO2 + 2 H2O (R03220, EC 1.3.3.3). Catalysed by coproporphyrinogen III oxidase: hemF (KZ686_08025). Alternatively: Coproporphyrinogen III + 2 S-Adenosyl-L-methionine <=> Protoporphyrinogen IX + 2 CO2 + 2 L-Methionine + 2 5'-Deoxyadenosine (R06895, EC 1.3.98.3). Catalysed by oxygen-independent coproporphyrinogen III oxidase: hemN (KZ686_03055).
9) Protoporphyrinogen IX <=> Protoporphyrin. Protoporphyrinogen IX + 3 Acceptor <=> Protoporphyrin + 3 Reduced acceptor (R12605, EC 1.3.99.-). Catalysed by protoporphyrinogen IX oxidase: KZ686_00900.
10) Protoporphyrin <=> Heme. Protoporphyrin + Fe2+ <=> Heme + 2 H+ (R00310, EC 4.98.1.1). Catalysed by protoporphyrin/coproporphyrin ferrochelatase: hemH (KZ686_08985).

[Histidine biosynthesis, PRPP => histidine (module M00026, complete in this genome)]
1) 5-Phospho-alpha-D-ribose 1-diphosphate <=> 1-(5-Phospho-D-ribosyl)-ATP. 1-(5-Phospho-D-ribosyl)-ATP + Diphosphate <=> ATP + 5-Phospho-alpha-D-ribose 1-diphosphate (R01071, EC 2.4.2.17). Catalysed by ATP phosphoribosyltransferase: hisG (KZ686_02080); ATP phosphoribosyltransferase regulatory subunit: KZ686_13130.
2) 1-(5-Phospho-D-ribosyl)-ATP <=> Phosphoribosyl-AMP. 1-(5-Phospho-D-ribosyl)-ATP + H2O <=> Phosphoribosyl-AMP + Diphosphate (R04035, EC 3.6.1.31). Catalysed by phosphoribosyl-ATP pyrophosphohydrolase: KZ686_02040.
3) Phosphoribosyl-AMP <=> 5-(5-Phospho-D-ribosylaminoformimino)-1-(5-phosphoribosyl)-imidazole-4-carboxamide. Phosphoribosyl-AMP + H2O <=> 5-(5-Phospho-D-ribosylaminoformimino)-1-(5-phosphoribosyl)-imidazole-4-carboxamide (R04037, EC 3.5.4.19). Catalysed by phosphoribosyl-AMP cyclohydrolase: hisI (KZ686_02045).
4) 5-(5-Phospho-D-ribosylaminoformimino)-1-(5-phosphoribosyl)-imidazole-4-carboxamide <=> N-(5'-Phospho-D-1'-ribulosylformimino)-5-amino-1-(5''-phospho-D-ribosyl)-4-imidazolecarboxamide (R04640, EC 5.3.1.16). Catalysed by phosphoribosylformimino-5-aminoimidazole carboxamide ribotide isomerase: hisA (KZ686_02055).
5) N-(5'-Phospho-D-1'-ribulosylformimino)-5-amino-1-(5''-phospho-D-ribosyl)-4-imidazolecarboxamide <=> D-erythro-1-(Imidazol-4-yl)glycerol 3-phosphate. N-(5'-Phospho-D-1'-ribulosylformimino)-5-amino-1-(5''-phospho-D-ribosyl)-4-imidazolecarboxamide + L-Glutamine <=> D-erythro-1-(Imidazol-4-yl)glycerol 3-phosphate + 1-(5'-Phosphoribosyl)-5-amino-4-imidazolecarboxamide + L-Glutamate (R04558, EC 4.3.2.10). Catalysed by imidazole glycerol-phosphate synthase subunit HisF: hisF (KZ686_02050); imidazole glycerol-phosphate synthase subunit HisH: hisH (KZ686_02060).
6) D-erythro-1-(Imidazol-4-yl)glycerol 3-phosphate <=> 3-(Imidazol-4-yl)-2-oxopropyl phosphate. D-erythro-1-(Imidazol-4-yl)glycerol 3-phosphate <=> 3-(Imidazol-4-yl)-2-oxopropyl phosphate + H2O (R03457, EC 4.2.1.19). Catalysed by imidazoleglycerol-phosphate dehydratase: hisB (KZ686_02065).
7) 3-(Imidazol-4-yl)-2-oxopropyl phosphate <=> L-Histidinol phosphate. L-Histidinol phosphate + 2-Oxoglutarate <=> 3-(Imidazol-4-yl)-2-oxopropyl phosphate + L-Glutamate (R03243, EC 2.6.1.9). Catalysed by histidinol-phosphate aminotransferase: hisC (KZ686_02070), hisC (KZ686_07755).
8) L-Histidinol phosphate <=> L-Histidinol. L-Histidinol phosphate + H2O <=> L-Histidinol + Orthophosphate (R03013, EC 3.1.3.15). Catalysed by histidinol-phosphatase: hisN (KZ686_20640).
9) L-Histidinol <=> L-Histidinal. L-Histidinol + NAD+ <=> L-Histidinal + NADH + H+ (R03012, EC 1.1.1.23). Catalysed by histidinol dehydrogenase: hisD (KZ686_02075).
10) L-Histidinal <=> L-Histidine. L-Histidinal + H2O + NAD+ <=> L-Histidine + NADH + H+ (R01163, EC 1.1.1.23). Catalysed by histidinol dehydrogenase: hisD.

[Lysine biosynthesis, succinyl-DAP pathway, aspartate => lysine (module M00016, complete in this genome)]
1) L-Aspartate <=> 4-Phospho-L-aspartate. ATP + L-Aspartate <=> ADP + 4-Phospho-L-aspartate (R00480, EC 2.7.2.4). Catalysed by aspartate kinase: KZ686_09370.
2) 4-Phospho-L-aspartate <=> L-Aspartate 4-semialdehyde. L-Aspartate 4-semialdehyde + Orthophosphate + NADP+ <=> 4-Phospho-L-aspartate + NADPH + H+ (R02291, EC 1.2.1.11). Catalysed by aspartate-semialdehyde dehydrogenase: asd (KZ686_14225).
3) L-Aspartate 4-semialdehyde <=> (2S,4S)-4-Hydroxy-2,3,4,5-tetrahydrodipicolinate. L-Aspartate 4-semialdehyde + Pyruvate <=> (2S,4S)-4-Hydroxy-2,3,4,5-tetrahydrodipicolinate + H2O (R10147, EC 4.3.3.7). Catalysed by 4-hydroxy-tetrahydrodipicolinate synthase: dapA (KZ686_09280), KZ686_12985, KZ686_23650.
4) (2S,4S)-4-Hydroxy-2,3,4,5-tetrahydrodipicolinate <=> 2,3,4,5-Tetrahydrodipicolinate. 2,3,4,5-Tetrahydrodipicolinate + NAD+ + H2O <=> (2S,4S)-4-Hydroxy-2,3,4,5-tetrahydrodipicolinate + NADH + H+ (R04198, EC 1.17.1.8). Catalysed by 4-hydroxy-tetrahydrodipicolinate reductase: dapB (KZ686_00925), dapB (KZ686_01825). Alternatively: 2,3,4,5-Tetrahydrodipicolinate + NADP+ + H2O <=> (2S,4S)-4-Hydroxy-2,3,4,5-tetrahydrodipicolinate + NADPH + H+ (R04199, EC 1.17.1.8). Catalysed by 4-hydroxy-tetrahydrodipicolinate reductase: dapB.
5) 2,3,4,5-Tetrahydrodipicolinate <=> N-Succinyl-2-L-amino-6-oxoheptanedioate. Succinyl-CoA + 2,3,4,5-Tetrahydrodipicolinate + H2O <=> CoA + N-Succinyl-2-L-amino-6-oxoheptanedioate (R04365, EC 2.3.1.117). Catalysed by 2,3,4,5-tetrahydropyridine-2,6-dicarboxylate N-succinyltransferase: dapD (KZ686_12395).
6) N-Succinyl-2-L-amino-6-oxoheptanedioate <=> N-Succinyl-LL-2,6-diaminoheptanedioate. N-Succinyl-LL-2,6-diaminoheptanedioate + 2-Oxoglutarate <=> N-Succinyl-2-L-amino-6-oxoheptanedioate + L-Glutamate (R04475, EC 2.6.1.17). Catalysed by acetylornithine/N-succinyldiaminopimelate aminotransferase: KZ686_00375; N-succinyldiaminopimelate aminotransferase: dapC (KZ686_12390).
7) N-Succinyl-LL-2,6-diaminoheptanedioate <=> LL-2,6-Diaminoheptanedioate. N-Succinyl-LL-2,6-diaminoheptanedioate + H2O <=> Succinate + LL-2,6-Diaminoheptanedioate (R02734, EC 3.5.1.18). Catalysed by succinyl-diaminopimelate desuccinylase: dapE (KZ686_12410).
8) LL-2,6-Diaminoheptanedioate <=> meso-2,6-Diaminoheptanedioate (R02735, EC 5.1.1.7). Catalysed by diaminopimelate epimerase: dapF (KZ686_04635).
9) meso-2,6-Diaminoheptanedioate <=> L-Lysine. meso-2,6-Diaminoheptanedioate <=> L-Lysine + CO2 (R00451, EC 4.1.1.20). Catalysed by diaminopimelate decarboxylase: lysA (KZ686_02200).

[Cobalamin biosynthesis, cobyrinate a,c-diamide => cobalamin (module M00122, complete in this genome)]
1) Cob(II)yrinate a,c diamide <=> Adenosyl cobyrinate a,c diamide. 2 ATP + 2 Cob(II)yrinate a,c diamide + [Reduced NADPH---hemoprotein reductase] <=> 2 Triphosphate + 2 Adenosyl cobyrinate a,c diamide + [Oxidized NADPH---hemoprotein reductase] (R12184, EC 2.5.1.17). Catalysed by cob(I)alamin adenosyltransferase: KZ686_00690; cob(I)alamin adenosyltransferase: cobO (KZ686_06445).
2) Adenosyl cobyrinate a,c diamide <=> Adenosyl cobyrinate hexaamide. Adenosyl cobyrinate a,c diamide + 4 L-Glutamine + 4 ATP + 4 H2O <=> Adenosyl cobyrinate hexaamide + 4 L-Glutamate + 4 Orthophosphate + 4 ADP (R05225, EC 6.3.5.10). Catalysed by adenosylcobyric acid synthase: KZ686_06485.
3) Adenosyl cobyrinate hexaamide <=> Adenosyl cobinamide. ATP + Adenosyl cobyrinate hexaamide + (R)-1-Aminopropan-2-ol <=> ADP + Orthophosphate + Adenosyl cobinamide (R07302, EC 6.3.1.10). Catalysed by cobalamin biosynthesis protein CobC: cobD (KZ686_06470); adenosylcobinamide-phosphate synthase: cbiB (KZ686_06475), KZ686_14460.
4) Adenosyl cobinamide <=> Adenosyl cobinamide phosphate. Adenosyl cobinamide + ATP <=> Adenosyl cobinamide phosphate + ADP (R05221, EC 2.7.1.156). Catalysed by adenosylcobinamide kinase / adenosylcobinamide-phosphate guanylyltransferase: cobU (KZ686_06480). Alternatively: Adenosyl cobinamide + GTP <=> Adenosyl cobinamide phosphate + GDP (R06558, EC 2.7.1.156). Catalysed by adenosylcobinamide kinase / adenosylcobinamide-phosphate guanylyltransferase: cobU.
  Alternative to steps 3-4: Adenosyl cobyrinate hexaamide <=> Adenosyl cobinamide phosphate. Adenosyl cobyrinate hexaamide + D-1-Aminopropan-2-ol O-phosphate + ATP <=> Adenosyl cobinamide phosphate + ADP + Orthophosphate (R06529, EC 6.3.1.10). Catalysed by cobalamin biosynthesis protein CobC: cobD; adenosylcobinamide-phosphate synthase: cbiB, KZ686_14460.
5) Adenosyl cobinamide phosphate <=> Adenosine-GDP-cobinamide. Adenosyl cobinamide phosphate + GTP <=> Adenosine-GDP-cobinamide + Diphosphate (R05222, EC 2.7.7.62). Catalysed by adenosylcobinamide kinase / adenosylcobinamide-phosphate guanylyltransferase: cobU.
6) New starting compound: Dimethylbenzimidazole <=> N1-(5-Phospho-alpha-D-ribosyl)-5,6-dimethylbenzimidazole. Nicotinate D-ribonucleotide + Dimethylbenzimidazole <=> Nicotinate + N1-(5-Phospho-alpha-D-ribosyl)-5,6-dimethylbenzimidazole + H+ (R04148, EC 2.4.2.21). Catalysed by nicotinate-nucleotide--dimethylbenzimidazole phosphoribosyltransferase: cobT (KZ686_06450).
7) N1-(5-Phospho-alpha-D-ribosyl)-5,6-dimethylbenzimidazole <=> alpha-Ribazole. N1-(5-Phospho-alpha-D-ribosyl)-5,6-dimethylbenzimidazole + H2O <=> alpha-Ribazole + Orthophosphate (R04594, EC 3.1.3.73). Catalysed by alpha-ribazole phosphatase: KZ686_06460.
8) Adenosine-GDP-cobinamide + alpha-Ribazole <=> Cobamide coenzyme. Cobamide coenzyme + GMP <=> Adenosine-GDP-cobinamide + alpha-Ribazole (R05223, EC 2.7.8.26). Catalysed by adenosylcobinamide-GDP ribazoletransferase: KZ686_06455.

[Gluconeogenesis, oxaloacetate => fructose-6P (module M00003, complete in this genome)]
1) Oxaloacetate <=> Phosphoenolpyruvate. GTP + Oxaloacetate <=> GDP + Phosphoenolpyruvate + CO2 (R00431, EC 4.1.1.32). Catalysed by phosphoenolpyruvate carboxykinase (GTP): KZ686_03545. Alternatively: ITP + Oxaloacetate <=> IDP + Phosphoenolpyruvate + CO2 (R00726, EC 4.1.1.32). Catalysed by phosphoenolpyruvate carboxykinase (GTP): KZ686_03545.
2) Phosphoenolpyruvate <=> 2-Phospho-D-glycerate. 2-Phospho-D-glycerate <=> Phosphoenolpyruvate + H2O (R00658, EC 4.2.1.11). Catalysed by enolase 1/2/3: eno (KZ686_09210).
3) 2-Phospho-D-glycerate <=> 3-Phospho-D-glycerate (R01518, EC 5.4.2.11). Catalysed by 2,3-bisphosphoglycerate-dependent phosphoglycerate mutase: gpmA (KZ686_05465); 2,3-bisphosphoglycerate-dependent phosphoglycerate mutase: KZ686_06275.
4) 3-Phospho-D-glycerate <=> 3-Phospho-D-glyceroyl phosphate. ATP + 3-Phospho-D-glycerate <=> ADP + 3-Phospho-D-glyceroyl phosphate (R01512, EC 2.7.2.3). Catalysed by phosphoglycerate kinase: KZ686_15320.
5) 3-Phospho-D-glyceroyl phosphate <=> D-Glyceraldehyde 3-phosphate. D-Glyceraldehyde 3-phosphate + Orthophosphate + NAD+ <=> 3-Phospho-D-glyceroyl phosphate + NADH + H+ (R01061, EC 1.2.1.12). Catalysed by glyceraldehyde 3-phosphate dehydrogenase (phosphorylating): gap (KZ686_00945).
6) D-Glyceraldehyde 3-phosphate <=> Glycerone phosphate (R01015, EC 5.3.1.1). Catalysed by triosephosphate isomerase (TIM): tpiA (KZ686_08595).
7) Glycerone phosphate + D-Glyceraldehyde 3-phosphate <=> D-Fructose 1,6-bisphosphate. D-Fructose 1,6-bisphosphate <=> Glycerone phosphate + D-Glyceraldehyde 3-phosphate (R01068, EC 4.1.2.13). Catalysed by fructose-bisphosphate aldolase, class II: fba (KZ686_15310).
8) D-Fructose 1,6-bisphosphate <=> D-Fructose 6-phosphate. D-Fructose 1,6-bisphosphate + H2O <=> D-Fructose 6-phosphate + Orthophosphate (R00762, EC 3.1.3.11). Catalysed by fructose-1,6-bisphosphatase I: KZ686_08340.

[Methylcitrate cycle (module M00982, complete in this genome)]
1) Oxaloacetate + Propanoyl-CoA <=> 2-Methylcitrate. 2-Methylcitrate + CoA <=> Propanoyl-CoA + Oxaloacetate + H2O (R00931, EC 2.3.3.5). Catalysed by 2-methylcitrate synthase: prpC.
2) 2-Methylcitrate <=> 2-Methyl-trans-aconitate. 2-Methylcitrate <=> 2-Methyl-trans-aconitate + H2O (R11263, EC 4.2.1.117). Catalysed by 2-methylcitrate dehydratase (2-methyl-trans-aconitate forming): acnD (KZ686_11925).
3) 2-Methyl-trans-aconitate <=> (Z)-But-2-ene-1,2,3-tricarboxylate (R11264, EC 5.3.3.-). Catalysed by 2-methylaconitate isomerase: prpF (KZ686_11930).
  Alternative to steps 2-3: 2-Methylcitrate <=> (Z)-But-2-ene-1,2,3-tricarboxylate. 2-Methylcitrate <=> (Z)-But-2-ene-1,2,3-tricarboxylate + H2O (R04424, EC 4.2.1.79). Catalysed by 2-methylcitrate dehydratase: KZ686_14305.
4) (Z)-But-2-ene-1,2,3-tricarboxylate <=> (2S,3R)-3-Hydroxybutane-1,2,3-tricarboxylate. (2S,3R)-3-Hydroxybutane-1,2,3-tricarboxylate <=> (Z)-But-2-ene-1,2,3-tricarboxylate + H2O (R04425, EC 4.2.1.99). Catalysed by aconitate hydratase 2 / 2-methylisocitrate dehydratase: acnB; aconitate hydratase A / 2-methylisocitrate dehydratase: acnA.
5) (2S,3R)-3-Hydroxybutane-1,2,3-tricarboxylate <=> Succinate. (2S,3R)-3-Hydroxybutane-1,2,3-tricarboxylate <=> Pyruvate + Succinate (R00409, EC 4.1.3.30). Catalysed by isocitrate/methylisocitrate lyase: aceA (KZ686_12530); methylisocitrate lyase: prpB (KZ686_11915).
6) Succinate <=> Fumarate. Reaction R02164 (sdhA, KZ686_14260, sdhC, sdhD, KZ686_24275, KZ686_24260, KZ686_24265, KZ686_24270), as in step 8 of module M00009.
7) Fumarate <=> (S)-Malate. Reaction R01082 (KZ686_13850, fumC), as in step 9 of module M00009.
8) (S)-Malate <=> Oxaloacetate. Reaction R00342 (KZ686_14290), as in step 10 of module M00009.

[Deoxyribonucleotide biosynthesis, ADP/GDP/CDP/UDP => dATP/dGTP/dCTP/dUTP (module M00053, complete in this genome)]
1) ADP <=> dADP. dADP + Thioredoxin disulfide + H2O <=> Thioredoxin + ADP (R02017, EC 1.17.4.1). Catalysed by ribonucleoside-diphosphate reductase alpha chain: KZ686_01185, KZ686_13295; ribonucleoside-diphosphate reductase beta chain: KZ686_01180.
2) dADP <=> dATP. ATP + dADP <=> ADP + dATP (R01137, EC 2.7.4.6). Catalysed by nucleoside-diphosphate kinase: ndk (KZ686_13195).
3) New starting compound: GDP <=> dGDP. dGDP + Thioredoxin disulfide + H2O <=> GDP + Thioredoxin (R02019, EC 1.17.4.1). Catalysed by ribonucleoside-diphosphate reductase alpha chain: KZ686_01185, KZ686_13295; ribonucleoside-diphosphate reductase beta chain: KZ686_01180.
4) dGDP <=> dGTP. ATP + dGDP <=> ADP + dGTP (R01857, EC 2.7.4.6). Catalysed by nucleoside-diphosphate kinase: ndk.
5) New starting compound: CDP <=> dCDP. dCDP + Thioredoxin disulfide + H2O <=> Thioredoxin + CDP (R02024, EC 1.17.4.1). Catalysed by ribonucleoside-diphosphate reductase alpha chain: KZ686_01185, KZ686_13295; ribonucleoside-diphosphate reductase beta chain: KZ686_01180.
6) dCDP <=> dCTP. ATP + dCDP <=> ADP + dCTP (R02326, EC 2.7.4.6). Catalysed by nucleoside-diphosphate kinase: ndk.
7) New starting compound: UDP <=> dUDP. dUDP + Thioredoxin disulfide + H2O <=> Thioredoxin + UDP (R02018, EC 1.17.4.1). Catalysed by ribonucleoside-diphosphate reductase alpha chain: KZ686_01185, KZ686_13295; ribonucleoside-diphosphate reductase beta chain: KZ686_01180.
8) dUDP <=> dUTP. ATP + dUDP <=> ADP + dUTP (R02331, EC 2.7.4.6). Catalysed by nucleoside-diphosphate kinase: ndk.

[PreQ1 biosynthesis, GTP => 7-Aminomethyl-7-deazaguanine (module M00988, complete in this genome)]
1) GTP <=> Formamidopyrimidine nucleoside triphosphate. Reaction R00428 (KZ686_20105, folE2), as in step 1 of module M00126.
2) Formamidopyrimidine nucleoside triphosphate <=> 2,5-Diaminopyrimidine nucleoside triphosphate. Reaction R05046 (KZ686_20105, folE2), as in step 2 of module M00126.
3) 2,5-Diaminopyrimidine nucleoside triphosphate <=> 2,5-Diamino-6-(5'-triphosphoryl-3',4'-trihydroxy-2'-oxopentyl)-amino-4-oxopyrimidine. Reaction R05048 (KZ686_20105, folE2), as in step 3 of module M00126.
4) 2,5-Diamino-6-(5'-triphosphoryl-3',4'-trihydroxy-2'-oxopentyl)-amino-4-oxopyrimidine <=> 7,8-Dihydroneopterin 3'-triphosphate. Reaction R04639 (KZ686_20105, folE2), as in step 4 of module M00126.
5) 7,8-Dihydroneopterin 3'-triphosphate <=> 6-Carboxy-5,6,7,8-tetrahydropterin. 7,8-Dihydroneopterin 3'-triphosphate + H2O <=> 6-Carboxy-5,6,7,8-tetrahydropterin + Acetaldehyde + Triphosphate (R09959, EC 4.1.2.50). Catalysed by 6-pyruvoyltetrahydropterin/6-carboxytetrahydropterin synthase: queD (KZ686_11970).
6) 6-Carboxy-5,6,7,8-tetrahydropterin <=> 7-Carboxy-7-carbaguanine. 6-Carboxy-5,6,7,8-tetrahydropterin <=> 7-Carboxy-7-carbaguanine + Ammonia (R10002, EC 4.3.99.3). Catalysed by 7-carboxy-7-deazaguanine synthase: queE (KZ686_11975).
7) 7-Carboxy-7-carbaguanine <=> 7-Cyano-7-carbaguanine. 2 ATP + Ammonia + 7-Carboxy-7-carbaguanine <=> 2 AMP + 2 Diphosphate + 7-Cyano-7-carbaguanine (R09978, EC 6.3.4.20). Catalysed by 7-cyano-7-deazaguanine synthase: queC (KZ686_07140).
8) 7-Cyano-7-carbaguanine <=> 7-Aminomethyl-7-carbaguanine. 7-Aminomethyl-7-carbaguanine + 2 NADP+ <=> 7-Cyano-7-carbaguanine + 2 NADPH + 2 H+ (R07605, EC 1.7.1.13). Catalysed by 7-cyano-7-deazaguanine reductase: queF (KZ686_05940).

[UDP-MurNAc biosynthesis, Fru-6P => UDP-MurNAc (module M00995, complete in this genome)]
1) D-Fructose 6-phosphate <=> D-Glucosamine 6-phosphate. L-Glutamine + D-Fructose 6-phosphate <=> L-Glutamate + D-Glucosamine 6-phosphate (R00768, EC 2.6.1.16). Catalysed by glutamine---fructose-6-phosphate transaminase (isomerizing): glmS (KZ686_04860).
2) D-Glucosamine 6-phosphate <=> alpha-D-Glucosamine 1-phosphate. alpha-D-Glucosamine 1-phosphate <=> D-Glucosamine 6-phosphate (R02060, EC 5.4.2.10). Catalysed by phosphoglucosamine mutase: glmM (KZ686_13480).
3) alpha-D-Glucosamine 1-phosphate <=> N-Acetyl-alpha-D-glucosamine 1-phosphate. Acetyl-CoA + alpha-D-Glucosamine 1-phosphate <=> CoA + N-Acetyl-alpha-D-glucosamine 1-phosphate (R05332, EC 2.3.1.157). Catalysed by bifunctional UDP-N-acetylglucosamine pyrophosphorylase / glucosamine-1-phosphate N-acetyltransferase: glmU (KZ686_04855).
4) N-Acetyl-alpha-D-glucosamine 1-phosphate <=> UDP-N-acetyl-alpha-D-glucosamine. UTP + N-Acetyl-alpha-D-glucosamine 1-phosphate <=> Diphosphate + UDP-N-acetyl-alpha-D-glucosamine (R00416, EC 2.7.7.23). Catalysed by bifunctional UDP-N-acetylglucosamine pyrophosphorylase / glucosamine-1-phosphate N-acetyltransferase: glmU.
5) UDP-N-acetyl-alpha-D-glucosamine <=> UDP-N-acetyl-3-(1-carboxyvinyl)-D-glucosamine. Phosphoenolpyruvate + UDP-N-acetyl-alpha-D-glucosamine <=> UDP-N-acetyl-3-(1-carboxyvinyl)-D-glucosamine + Orthophosphate (R00660, EC 2.5.1.7). Catalysed by UDP-N-acetylglucosamine 1-carboxyvinyltransferase: murA (KZ686_02085), KZ686_23225.
6) UDP-N-acetyl-3-(1-carboxyvinyl)-D-glucosamine <=> UDP-N-acetylmuramate. UDP-N-acetylmuramate + NAD+ <=> UDP-N-acetyl-3-(1-carboxyvinyl)-D-glucosamine + NADH + H+ (R03191, EC 1.3.1.98). Catalysed by UDP-N-acetylmuramate dehydrogenase: murB (KZ686_00550). Alternatively: UDP-N-acetylmuramate + NADP+ <=> UDP-N-acetyl-3-(1-carboxyvinyl)-D-glucosamine + NADPH + H+ (R03192, EC 1.3.1.98). Catalysed by UDP-N-acetylmuramate dehydrogenase: murB.

[Tryptophan biosynthesis, chorismate => tryptophan (module M00023, complete in this genome)]
1) Chorismate <=> Anthranilate. Chorismate + Ammonia <=> Anthranilate + Pyruvate + H2O (R00985, EC 4.1.3.27). Catalysed by anthranilate synthase component I: trpE (KZ686_01565); anthranilate synthase component II: KZ686_01590. Alternatively: Chorismate + L-Glutamine <=> Anthranilate + Pyruvate + L-Glutamate (R00986, EC 4.1.3.27). Catalysed by anthranilate synthase component I: trpE; anthranilate synthase component II: KZ686_01590.
2) Anthranilate <=> N-(5-Phospho-D-ribosyl)anthranilate. N-(5-Phospho-D-ribosyl)anthranilate + Diphosphate <=> Anthranilate + 5-Phospho-alpha-D-ribose 1-diphosphate (R01073, EC 2.4.2.18). Catalysed by anthranilate phosphoribosyltransferase: trpD (KZ686_01595).
3) N-(5-Phospho-D-ribosyl)anthranilate <=> 1-(2-Carboxyphenylamino)-1-deoxy-D-ribulose 5-phosphate (R03509, EC 5.3.1.24). Catalysed by phosphoribosylanthranilate isomerase: KZ686_14210.
4) 1-(2-Carboxyphenylamino)-1-deoxy-D-ribulose 5-phosphate <=> Indoleglycerol phosphate. 1-(2-Carboxyphenylamino)-1-deoxy-D-ribulose 5-phosphate <=> Indoleglycerol phosphate + CO2 + H2O (R03508, EC 4.1.1.48). Catalysed by indole-3-glycerol phosphate synthase: trpC (KZ686_01600).
5) Indoleglycerol phosphate <=> L-Tryptophan. L-Serine + Indoleglycerol phosphate <=> L-Tryptophan + D-Glyceraldehyde 3-phosphate + H2O (R02722, EC 4.2.1.20). Catalysed by tryptophan synthase alpha chain: trpA (KZ686_14195); tryptophan synthase beta chain: trpB (KZ686_14205).

[Ornithine biosynthesis, glutamate => ornithine (module M00028, complete in this genome)]
1) L-Glutamate <=> N-Acetyl-L-glutamate. Acetyl-CoA + L-Glutamate <=> CoA + N-Acetyl-L-glutamate (R00259, EC 2.3.1.1). Catalysed by glutamate N-acetyltransferase / amino-acid N-acetyltransferase: argJ (KZ686_01315); amino-acid N-acetyltransferase: argA (KZ686_13065).
2) N-Acetyl-L-glutamate <=> N-Acetyl-L-glutamate 5-phosphate. ATP + N-Acetyl-L-glutamate <=> ADP + N-Acetyl-L-glutamate 5-phosphate (R02649, EC 2.7.2.8). Catalysed by acetylglutamate kinase: argB (KZ686_04575).
3) N-Acetyl-L-glutamate 5-phosphate <=> N-Acetyl-L-glutamate 5-semialdehyde. N-Acetyl-L-glutamate 5-semialdehyde + Orthophosphate + NADP+ <=> N-Acetyl-L-glutamate 5-phosphate + NADPH + H+ (R03443, EC 1.2.1.38). Catalysed by N-acetyl-gamma-glutamyl-phosphate reductase: argC (KZ686_04615), argC (KZ686_17775).
4) N-Acetyl-L-glutamate 5-semialdehyde <=> N-Acetylornithine. N-Acetylornithine + 2-Oxoglutarate <=> N-Acetyl-L-glutamate 5-semialdehyde + L-Glutamate (R02283, EC 2.6.1.11). Catalysed by acetylornithine/N-succinyldiaminopimelate aminotransferase: KZ686_00375.
5) N-Acetylornithine <=> L-Ornithine. N-Acetylornithine + H2O <=> Acetate + L-Ornithine (R00669, EC 3.5.1.16). Catalysed by acetylornithine deacetylase: argE (KZ686_10450), KZ686_18505. Alternatively: N-Acetylornithine + L-Glutamate <=> L-Ornithine + N-Acetyl-L-glutamate (R02282, EC 2.3.1.35). Catalysed by glutamate N-acetyltransferase / amino-acid N-acetyltransferase: argJ.

[Glyoxylate cycle (module M00012, complete in this genome)]
1) Acetyl-CoA + Oxaloacetate <=> Citrate. Reaction R00351 (gltA, KZ686_15965, KZ686_17105, prpC), as in step 1 of module M00009.
2) Citrate <=> cis-Aconitate. Reaction R01325 (acnA, acnB), as in step 2 of module M00009.
